# Steroid degradation - Colwellia sp. MT41
KEGG pathway com00984
Organism: Colwellia sp. MT41 (Prokaryotes > Bacteria > other Gammaproteobacteria > Colwellia)
Projected from a reference pathway through KEGG orthologs, so not all of it need apply to this organism.
Class: Metabolism > Xenobiotics biodegradation and metabolism

Reactions
- 3-[(3aS,4S,5R,7aS)-5-Hydroxy-7a-methyl-1-oxooctahydro-1H-inden-4-yl]-3-oxopropanoyl-CoA => Acetyl-CoA + (3aS,4S,5R,7aS)-5-Hydroxy-7a-methyl-1-oxooctahydro-1H-indene-4-carboxyl-CoA. 3-[(3aS,4S,5R,7aS)-5-Hydroxy-7a-methyl-1-oxooctahydro-1H-inden-4-yl]-3-oxopropanoyl-CoA + CoA <=> (3aS,4S,5R,7aS)-5-Hydroxy-7a-methyl-1-oxooctahydro-1H-indene-4-carboxyl-CoA + Acetyl-CoA (R13479, EC 2.3.1.16). Catalysed by acetyl-CoA acyltransferase: fadA (CMT41_01665), CMT41_06945.
- 9-Carboxy-6-methyl-3,7-dioxononanoyl-CoA => Acetyl-CoA + 7-Carboxy-4-methyl-5-oxoheptanoyl-CoA. 9-Carboxy-6-methyl-3,7-dioxononanoyl-CoA + CoA <=> 7-Carboxy-4-methyl-5-oxoheptanoyl-CoA + Acetyl-CoA (R13483, EC 2.3.1.16). Catalysed by acetyl-CoA acyltransferase: fadA, CMT41_06945.
- 3,24-Dioxocholest-4-en-26-oyl-CoA => Propanoyl-CoA + 3-Oxochol-4-en-24-oyl-CoA. 3,24-Dioxocholest-4-en-26-oyl-CoA + CoA <=> 3-Oxochol-4-en-24-oyl-CoA + Propanoyl-CoA (R13467, EC 2.3.1.16). Catalysed by acetyl-CoA acyltransferase: fadA, CMT41_06945.
- 3,22-Dioxochol-4-en-24-oyl-CoA => Acetyl-CoA + 3-Oxopregnene-20-carboxyl-CoA. 3,22-Dioxochol-4-en-24-oyl-CoA + CoA <=> 3-Oxopregnene-20-carboxyl-CoA + Acetyl-CoA (R13471, EC 2.3.1.16). Catalysed by acetyl-CoA acyltransferase: fadA, CMT41_06945.
